SRR9206431.asm1 (Gibbons-Lab/2021_microbiome_course_data): Methylglyoxal Metabolism
Organism: an organism or community that the file does not name
5 reactions and 8 genes.
The model file names no subsystems; reactions are grouped by the subsystem or pathway that their identifiers have in BiGG, VMH, KEGG or MetaCyc, so a group may be only a fragment of its pathway.

1. Lacaldehyde reductase (R-propane-1,2-diol forming) (LCARR), EC 1.1.1.77
   H+ + D-Lactaldehyde + NADH <-> (R)-Propane-1,2-diol + NAD+  (cytosol)
   Genes: k141_64_8

2. Methylglyoxal synthase (MGSA), EC 4.2.3.3
   Dihydroxyacetone phosphate -> Methylglyoxal + Phosphate  (cytosol)
   Genes: k141_70_34 (can also be spontaneous)

3. Aldose reductase (methylglyoxal) (ALR2), EC 1.1.1.-
   H+ + Methylglyoxal + NADPH -> Acetol cytosol + NADP+  (cytosol)
   Genes: k141_13_54 or k141_33_13 or k141_62_49 or k141_95_54

4. Lactoylglutathione lyase (LGTHL), EC 4.4.1.5
   Reduced glutathione + Methylglyoxal -> (R)-S-Lactoylglutathione  (cytosol)
   Genes: k141_59_17

5. Hydroxyacylglutathione hydrolase (GLYOX), EC 3.1.2.6
   H2O + (R)-S-Lactoylglutathione -> Reduced glutathione + H+ + D-Lactate  (cytosol)
   Genes: k141_110_104

Genes: k141_13_54, k141_33_13, k141_62_49, k141_95_54, k141_110_104, k141_64_8, k141_59_17, k141_70_34